One subsystem of FNEB6-bin-10 (celawson87/reverseEcology), a genome-scale metabolic model of an organism or community that the file does not name: 11 reactions and 12 genes.
The model file names no subsystems; reactions are grouped by the subsystem or pathway that their identifiers have in BiGG, VMH, KEGG or MetaCyc, so a group may be only a fragment of its pathway.

- NAD + L-Malate <=> NADH + Oxaloacetate + H+ in the cytosol. (S)-malate:NAD+ oxidoreductase (EC 1.1.1.299, 1.1.1.37), encoded by FNEB6-bin-10_CDS_10759 or FNEB6-bin-10_CDS_10759.
- H2O + Acetyl-CoA + Oxaloacetate => CoA + H+ + Citrate in the cytosol. acetyl CoA oxaloacetate C acetyltransferase thioester hydrolysing (EC 2.3.3.1, 2.3.3.16, 2.3.3.3), encoded by (FNEB6-bin-10_CDS_9265 or FNEB6-bin-10_CDS_10879) or FNEB6-bin-10_CDS_9691.
- Citrate <=> H2O + cis-Aconitate in the cytosol. citrate hydro lyase cis aconitate forming (EC 4.2.1.3, 4.2.1.4), encoded by FNEB6-bin-10_CDS_10769.
- Isocitrate <=> H2O + cis-Aconitate in the cytosol. isocitrate hydro lyase cis aconitate forming (EC 4.2.1.3), encoded by FNEB6-bin-10_CDS_10769.
- ATP + CoA + Succinate <=> ADP + Phosphate + Succinyl-CoA in the cytosol. Succinate:CoA ligase (ADP-forming) (EC 6.2.1.5), encoded by FNEB6-bin-10_CDS_10758 and FNEB6-bin-10_CDS_10756.
- Succinyl-CoA + Dihydrolipoamide <=> CoA + S-Succinyldihydrolipoamide in the cytosol. succinyl-CoA:enzyme N6-(dihydrolipoyl)lysine S-succinyltransferase (EC 2.3.1.61), encoded by FNEB6-bin-10_CDS_10754.
- Lipoamide + 3-Carboxy-1-hydroxypropyl-ThPP <=> TPP + S-Succinyldihydrolipoamide in the cytosol. 3-Carboxy-1-hydroxypropyl-ThPP:lipoamde (EC 1.2.4.2), encoded by FNEB6-bin-10_CDS_10755.
- 2-Oxoglutarate + TPP + H+ => CO2 + 3-Carboxy-1-hydroxypropyl-ThPP in the cytosol. 2-Oxoglutarate:Thiamin diphosphate 2-oxidoreductase(decarboxylating (EC 1.2.4.2), encoded by FNEB6-bin-10_CDS_10755.
- L-Malate <=> H2O + Fumarate in the cytosol. S malate hydro lyase fumarate forming (EC 4.2.1.2), encoded by FNEB6-bin-10_CDS_11146 or FNEB6-bin-10_CDS_12578.
- NADP + Isocitrate <=> NADPH + H+ + Oxalosuccinate in the cytosol. Isocitrate:NADP+ oxidoreductase (decarboxylating) (EC 1.1.1.42), encoded by FNEB6-bin-10_CDS_11085.
- H+ + Oxalosuccinate => CO2 + 2-Oxoglutarate in the cytosol. oxalosuccinate carboxy lyase 2 oxoglutarate forming (EC 1.1.1.42, 4.1.1.-), encoded by FNEB6-bin-10_CDS_11085.

Subsystem: Citrate cycle (TCA cycle)